Lactobacillus plantarum strain RI-140 (Tjmoutinho/Lactobacillus): superpathway of chorismate metabolism
Organism: Lactiplantibacillus plantarum
3 reactions and 2 genes.
The model file names no subsystems; reactions are grouped by the subsystem or pathway that their identifiers have in BiGG, VMH, KEGG or MetaCyc, so a group may be only a fragment of its pathway.

- H2O + GTP => Formate + H+ + 7,8-Dihydroneopterin 3'-triphosphate in the cytosol. GTP 7,8-8,9-dihydrolase (EC 3.5.4.16), encoded by 1590_._369_._peg_._2747 or 1590_._369_._peg_._1713.
- 1-4-Dihydroxy-2-naphthoate + Farnesylfarnesylgeraniol => CO2 + PPi + 2-Demethylmenaquinol 8 in the cytosol. 1,4-dihydroxy-2-naphthoate octaprenyltransferase (EC 2.5.1.74), no gene assigned.
- S-Adenosyl-L-methionine + 2-Demethylmenaquinol 8 => S-Adenosyl-homocysteine + H+ + Menaquinol 8 in the cytosol. S-adenosylmethione:2-demthylmenaquinole methyltransferase (menaquinone 8) (EC 2.1.1.163), no gene assigned.